Reactions with no subsystem in an organism or community that the file does not name (part 8 of 18)
Subsystem of Automatically generated from KEGG database (SysBioChalmers/RAVEN), a genome-scale metabolic model of an organism or community that the file does not name. It holds 4192 reactions.

- H2O + NADP + L-Aspartate <-> NADPH + NH3 + Oxaloacetate + H+. L-aspartate:NADP+ oxidoreductase (deaminating) (EC 1.4.1.21), no gene assigned.
- (2R,3R)-2-ammonio-3-hydroxybutanedioate <-> NH3 + Oxaloacetate. threo-3-hydroxy-D-aspartate ammonia-lyase (oxaloacetate-forming) (EC 4.3.1.27), no gene assigned.
- 3 ATP + NADH + NADPH + 3 CO2 + 6 H+ + 4 Reducedferredoxin + H2CO3 + Reduced quinone <-> H2O + NAD + NADP + 3 ADP + 3 Phosphate + Oxaloacetate + 4 Oxidizedferredoxin + C15602. reductive citrate cycle, no gene assigned.
- 3 ATP + NADH + NADPH + 4 CO2 + 6 H+ + 4 Reducedferredoxin + Reduced quinone <-> NAD + NADP + 2 ADP + 2 Phosphate + PPi + AMP + Oxaloacetate + 4 Oxidizedferredoxin + C15602. reductive citrate cycle, no gene assigned.
- 3 ATP + 2 NADH + NADPH + 3 CO2 + 7 H+ + 4 Reducedferredoxin + H2CO3 <-> H2O + 2 NAD + NADP + 3 ADP + 3 Phosphate + Oxaloacetate + 4 Oxidizedferredoxin. R13222, no gene assigned.
- L-Aspartate + 5-Carbamimidamido-3-methyl-2-oxopentanoate <-> Oxaloacetate + C22904. L-aspartate:5-guanidino-3-methyl-2-oxopentanoate aminotransferase (EC 2.6.1.126), no gene assigned.
- H2O + Iminoaspartate <-> NH3 + Oxaloacetate. R13023 (EC 1.4.1.21), no gene assigned. Spontaneous reaction
- O2 + 2 H+ + 2 Reducedferredoxin + Decanoyl-ACP <-> 2 H2O + 2 Oxidizedferredoxin + C22343. R12716 (EC 1.14.19.78), no gene assigned.
- O2 + 2 H+ + 2 Reducedferredoxin + C22343 <-> 2 H2O + 2 Oxidizedferredoxin + C22354. R12717 (EC 1.14.19.78), no gene assigned.
- ATP + NADH + 2 NADPH + CoA + 2 CO2 + 5 H+ + 2 Reducedferredoxin <-> 2 H2O + NAD + 2 NADP + ADP + Phosphate + Acetyl-CoA + 2 Oxidizedferredoxin. reductive acetyl-CoA pathway, no gene assigned.
- Acetyl-CoA + Heparan sulfate alpha-D-glucosaminide <-> CoA + Heparan sulfate N-acetyl-alpha-D-glucosaminide. acetyl-CoA:heparan-alpha-D-glucosaminide N-acetyltransferase (EC 2.3.1.78), no gene assigned.
- Acetyl-CoA + Poly(sialoside) <-> CoA + Polysialic acid acetylated at O-7. acetyl-CoA:polysialic-acid O-acetyltransferase (EC 2.3.1.136), no gene assigned.
- Acetyl-CoA + Maltose <-> CoA + Acetyl-maltose. Acetyl-CoA:maltose O-acetyltransferase (EC 2.3.1.79), no gene assigned.
- Acetyl-CoA + Poly(sialoside) <-> CoA + Polysialic acid acetylated at O-9. acetyl-CoA:polysialic-acid O-acetyltransferase (EC 2.3.1.136), no gene assigned.
- Acetyl-CoA + 10-Desacetyltaxuyunnanin C <-> CoA + Taxuyunnanin C. acetyl-CoA:taxan-10beta-ol O-acetyltransferase (EC 2.3.1.163), no gene assigned.
- Acetyl-CoA + H+ + Corrinoid <-> CoA + CO + Methylcorrinoid. acetyl-CoA:corrinoid protein O-acetyltransferase (EC 2.3.1.169), no gene assigned.
- O2 + Quercetin <-> CO + 2-Protocatechoylphloroglucinolcarboxylate. quercetin:oxygen 2,3-oxidoreductase (decyclizing) (EC 1.13.11.24), no gene assigned.
- O2 + Quinoline-3,4-diol <-> CO + Formylanthranilate. quinoline-3,4-diol 2,4-dioxygenase (carbon monoxide-forming) (EC 1.13.11.47), no gene assigned.
- O2 + 2-Methylquinoline-3,4-diol <-> CO + N-Acetylanthranilate. 2-methylquinoline-3,4-diol 2,4-dioxygenase (carbon monoxide-forming) (EC 1.13.11.48), no gene assigned.
- O2 + Quinoline-3,4-diol <-> CO + Formylanthranilate. 3-hydroxy-1H-quinolin-4-one 2,4-dioxygenase (CO-forming) (EC 1.13.11.47), no gene assigned.
- O2 + 2-Methylquinoline-3,4-diol <-> CO + N-Acetylanthranilate. 3-hydroxy-2-methyl-1H-quinolin-4-one 2,4-dioxygenase (CO-forming) (EC 1.13.11.48), no gene assigned.
- H2O + CO + C15602 <-> CO2 + Reduced quinone. carbon-monoxide:quinone oxidoreductase (EC 1.2.5.3), no gene assigned.
- n-Butanol + C15602 <-> Butanal + Reduced quinone. butan-1-ol:quinone oxidoreductase (EC 1.1.5.11), no gene assigned.
- H2O + 3 ATP + 2 NADPH + CoA + 2 CO2 + 4 H+ + 2 Reducedferredoxin + Reduced quinone <-> 2 NADP + ADP + 3 Phosphate + PPi + 2 AMP + Acetyl-CoA + 2 Oxidizedferredoxin + C15602. dicarboxylate-hydroxybutyrate cycle, no gene assigned.
- Acetyl-CoA + L-Menthol <-> CoA + Menthyl acetate. acetyl-CoA:monoterpenol O-acetyltransferase (EC 2.3.1.69), no gene assigned.
- Acetyl-CoA + (+)-Neomenthol <-> CoA + Neomenthyl acetate. acetyl-CoA:monoterpenol O-acetyltransferase (EC 2.3.1.69), no gene assigned.
- Acetyl-CoA + d-Borneol <-> CoA + Bornyl acetate. acetyl-CoA:monoterpenol O-acetyltransferase (EC 2.3.1.69), no gene assigned.
- NAD + CoA + ACTN <-> NADH + Acetyl-CoA + H+ + Acetaldehyde. acetyl-CoA:acetaldehyde acetyltransferase (EC 2.3.1.190), no gene assigned.
- Acetyl-CoA + 1-D-myo-inosityl-2-(L-cysteinyl)amido-2-deoxy-alpha-D-glucopyranoside <-> CoA + Mycothiol. acetyl-CoA:desacetylmycothiol N-acetyltransferase (EC 2.3.1.189), no gene assigned.
- NAD + 2 Mycothiol <-> NADH + H+ + Mycothione. mycothiol:NAD+ oxidoreductase (EC 1.8.1.15), no gene assigned.
- NADP + 2 Mycothiol <-> NADPH + H+ + Mycothione. mycothiol:NADP+ oxidoreductase (EC 1.8.1.15), no gene assigned.
- Acetyl-CoA + Phenylcarbinol <-> CoA + benzylacetate. acetyl-CoA:benzylalcohol O-acetyltransferase (EC 2.3.1.224), no gene assigned.
- NADPH + O2 + H+ + Phenylacetone <-> H2O + NADP + benzylacetate. phenylacetone,NADPH:oxygen oxidoreductase (EC 1.14.13.92), no gene assigned.
- Acetyl-CoA + Styrylcarbinol <-> CoA + Cinnamyl acetate. acetyl-CoA:cinnamyl alcohol O-acetyltransferase (EC 2.3.1.224), no gene assigned.
- 3 NADPH + Acetyl-CoA + 3 H+ + 5 Malonyl-CoA <-> 4 H2O + 3 NADP + 6 CoA + 5 CO2 + 5-Methyl-1-naphthoate. malonyl-CoA:acetyl-CoA malonyltransferase (5-methyl-1-naphthoic acid forming) (EC 2.3.1.236), no gene assigned.
- NADPH + O2 + H+ + 5-Methyl-1-naphthoate <-> H2O + NADP + 3-Hydroxy-5-methyl-1-naphthoate. 5-methyl-1-naphthoate,NADPH:oxygen oxidoreductase (3-hydroxylating) (EC 1.14.13.189), no gene assigned.
- Acetyl-CoA + L-beta-Lysine <-> CoA + C21604. acetyl-CoA:(3S)-3,6-diaminohexanoate N6-acetyltransferase (EC 2.3.1.264), no gene assigned.
- Acetyl-CoA + Ethanol <-> CoA + Ethyl acetate. acetyl-CoA:ethanol O-acetyltransferase (EC 2.3.1.268), no gene assigned.
- Acetyl-CoA + G13154 <-> CoA + G13155. acetyl-CoA:alpha-L-rhamnopyranosyl-(1->2)-alpha-D-mannopyranosyl-(1->2)-alpha-D-mannopyranosyl-(1->3)-alpha-D-galactopyranosyl-diphospho-ditrans,octacis-undecaprenol 2IV-O-acetyltransferase (EC 2.3.1.303), no gene assigned.
- Acetyl-CoA + C22429 <-> CoA + C22457. acetyl-CoA:6-diazo-5-oxo-L-norleucine Nalpha-acetyltransferase (EC 2.3.1.307), no gene assigned.
- Acetyl-CoA + C22490 <-> CoA + C22491. acetyl-CoA:N-terminal-Met-[tubulin] Met-Nalpha-acetyltransferase (EC 2.3.1.308), no gene assigned.
- 4 ATP + NAD + 5 NADPH + CoA + 4 H+ + 2 H2CO3 <-> H2O + NADH + 5 NADP + 2 ADP + 2 Phosphate + 2 PPi + 2 AMP + Acetyl-CoA. hydroxypropionate-hydroxybutylate cycle, no gene assigned.
- Acetyl-CoA + C22888 <-> CoA + C22902. acetyl-CoA:N-hydroxyputrescine N-acetyltransferase (EC 2.3.1.316), no gene assigned.
- Acetyl-CoA + CMP-N-acetylneuraminate <-> CoA + C22979. acetyl-CoA:CMP-N-acetyl-beta-neuraminate 9-O-acetyltransferase (EC 2.3.1.45), no gene assigned.
- Acetyl-CoA + (2R)-ammonio(phenyl)acetate <-> CoA + C23053. acetyl-CoA:L-phenylgylcine N-acetyltransferase (EC 2.3.1.331), no gene assigned.
- Acetyl-CoA + Alcohol <-> CoA + Acetic ester. acetyl-CoA:alcohol O-acetyltransferase (EC 2.3.1.84), no gene assigned. General reaction
- Acetyl-CoA + Monoterpenol <-> CoA + Monoterpenol acetate ester. acetyl-CoA:monoterpenol O-acetyltransferase (EC 2.3.1.69), no gene assigned. General reaction
- Acetyl-CoA + 2-Arylethylamine <-> CoA + N-Acetyl-2-arylethylamine. acetyl-CoA:2-arylethylamine N-acetyltransferase (EC 2.3.1.87), no gene assigned. General reaction
- Acetyl-CoA + N-Hydroxyarylamine <-> CoA + N-Acetoxyarylamine. acetyl-CoA:N-hydroxyarylamine O-acetyltransferase (EC 2.3.1.118), no gene assigned. General reaction
- H2O + Acetyl-CoA + 2-Oxo acid <-> CoA + 2-Alkylmalic acid. acetyl-CoA:2-oxo-acid C-acetyltransferase (thioester-hydrolysing, carboxymethyl-forming) (EC 2.3.3.-), no gene assigned. General reaction
- 2-Alkylmalic acid <-> 3-Alkylmalic acid. 2-alkylmalate hydroxymutase (EC 5.4.4.-), no gene assigned. General reaction
- 3-Alkylmalic acid <-> CO2 + Aliphatic oxo acid. 3-alkylmalate oxidoreductase (decarboxylating) (EC 1.1.1.-), no gene assigned. Incomplete, general reaction
- Amino acid + Aliphatic oxo acid <-> 2-Oxo acid + Homoamino acid. amino acid:2-oxo-acid aminotransferase (EC 2.6.1.-), no gene assigned. General reaction
- H2O + O2 + D-Amino acid <-> NH3 + H2O2 + 2-Oxo acid. D-amino-acid:oxygen oxidoreductase (deaminating) (EC 1.4.3.3), no gene assigned. General reaction
- H2O + O2 + alpha-Amino acid <-> NH3 + H2O2 + 2-Oxo acid. rxn07053 (EC 1.4.3.1, 1.4.3.2, 1.4.3.3, 1.4.3.7), no gene assigned. General reaction
- alpha-Amino acid <-> NH3 + 2-Oxo acid. rxn07054 (EC 4.3.1.17, 4.3.1.18, 4.3.1.19, 4.3.1.20), no gene assigned. General reaction
- NADP + (R)-2-Hydroxyacid <-> NADPH + H+ + 2-Oxo acid. (R)-2-hydroxycarboxylate:NADP+ oxidoreductase (EC 1.1.1.272), no gene assigned. General reaction
- Amino acid <-> Homoamino acid. chain-elongation cycle, no gene assigned. Incomplete, general reaction
- L-Threonine + Fluoroacetaldehyde <-> Acetaldehyde + 4-Fluoro-L-threonine. fluoroacetaldehyde:L-threonine aldehydetransferase (EC 2.2.1.8), no gene assigned.
- Ethanol + 4-(Dimethylamino)nitrosobenzene <-> Acetaldehyde + 4-(Dimethylamino)-N-hydroxyaniline. ethanol:N,N-dimethyl-4-nitrosoaniline oxidoreductase (EC 1.1.99.36), no gene assigned.
- Choline <-> H+ + Acetaldehyde + (CH3)3N. choline trimethylamine-lyase (acetaldehyde-forming) (EC 4.3.99.4), no gene assigned.
- O2 + Isoeugenol <-> Acetaldehyde + Vanillin. isoeugenol:oxygen 7,8-oxidoreductase (bond-cleaving) (EC 1.13.11.88), no gene assigned.
- C22280 <-> Acetaldehyde + Glycerone-phosphate. 5-deoxy-D-ribulose 1-phosphate acetaldehyde-lyase (glycerone-phosphate-forming) (EC 4.1.2.62), no gene assigned.
- H2O + C22907 <-> Acetaldehyde + Dopamine. (R)-salsolinol dopamine-hydrolase (acetaldehyde-forming) (EC 3.5.99.12), no gene assigned.
- methylthioribulose-1-phosphate <-> Glycerone-phosphate + C22279. S-methyl-5-thio-D-ribulose 1-phosphate acetaldehyde-lyase (glycerone-phosphate-forming) (EC 4.1.2.62), no gene assigned.
- O2 + 1,2-Bis(4-hydroxy-3-methoxyphenyl)ethylene <-> 2 Vanillin. 1,2-bis(4-hydroxy-3-methoxyphenyl)ethylene:oxygen oxidoreductase (alpha-beta-bond-cleaving) (EC 1.13.11.43), no gene assigned.
- H2O + NAD + Vanillate <-> NADH + O2 + H+ + Vanillin. 4-hydroxy-3-methoxybenzoate:oxygen oxidoreductase (EC 1.2.3.9), no gene assigned.
- H2O2 + C21422 <-> H2O + Glycolaldehyde + Vanillin + Guaiacol. 1-(4-hydroxy-3-methoxyphenyl)-2-(2-methoxyphenoxy)propane-1,3-diol:hydrogen-peroxide oxidoreductase (EC 1.11.1.16), no gene assigned.
- H2O + O2 + Aminoethanol <-> NH3 + H2O2 + Glycolaldehyde. ethanolamine:oxygen oxidoreductase (deaminating) (EC 1.4.3.8), no gene assigned.
- H2O2 + C21419 <-> H2O + Glycolaldehyde + Guaiacol + Veratraldehyde. 1-(3,4-dimethoxyphenyl)-2-(2-methoxyphenoxy)propane-1,3-diol:hydrogen-peroxide oxidoreductase (EC 1.11.1.14), no gene assigned.
- H2O2 + 1,2-Bis(3,4-dimethoxyphenyl)propane-1,3-diol <-> H2O + Veratraldehyde + 1-(3,4-Dimethoxyphenyl)ethane-1,2-diol. 1,2-bis(3,4-dimethoxyphenyl)propane-1,3-diol:hydrogen-peroxide oxidoreductase (EC 1.11.1.14), no gene assigned.
- (CH3)3N + Corrinoid <-> (CH3)2NH + Methylcorrinoid. trimethylamine:[Co(I) corrinoid protein] Co-methyltransferase (EC 2.1.1.250), no gene assigned.
- H2O + NG,NG-Dimethyl-L-arginine <-> Citrulline + (CH3)2NH. Nomega,Nomega'-dimethyl-L-arginine dimethylamidohydrolase (EC 3.5.3.18), no gene assigned.
- NADH + 2 O2 + H+ + 2 N-(omega)-Hydroxyarginine <-> 2 H2O + NAD + 2 Citrulline + 2 NO. R10108, no gene assigned.
- O2 + L-Tryptophan + H+ + Reducedferredoxin + NO <-> H2O + Oxidizedferredoxin + C22980. L-tryptophan,nitric oxide, reduced ferredoxin:oxygen oxidoreductase (4-nitro-L-tryptophan-forming) (EC 1.14.15.41), no gene assigned.
- O2 + H+ + Reducedferredoxin + NO + C23133 <-> H2O + Oxidizedferredoxin + C23134. Met-Arg-Tyr-Leu-His,nitric oxide, reduced ferredoxin:oxygen oxidoreductase (3-nitro-L-tyrosine-forming) (EC 1.14.15.42), no gene assigned.
- O2 + 2 H+ + 2 Reducedferredoxin + Nocardicin C <-> H2O + 2 Oxidizedferredoxin + C22982. R13423 (EC 1.14.15.43), no gene assigned.
- O2 + 2 H+ + 2 Reducedferredoxin + C22982 <-> H2O + 2 Oxidizedferredoxin + C22983. R13424 (EC 1.14.15.43), no gene assigned.
- C22983 <-> H2O + Nocardicin A. R13425 (EC 1.14.15.43), no gene assigned.
- (CH3)2NH + Corrinoid <-> Methanamine + Methylcorrinoid. dimethylamine:[Co(I) corrinoid protein] Co-methyltransferase (EC 2.1.1.249), no gene assigned.
- H2O + Methylguanidine <-> Urea + Methanamine. methylguanidine amidinohydrolase (EC 3.5.3.16), no gene assigned.
- H2O + Urea <-> CO2 + 2 NH3. urea amidohydrolase (EC 3.5.1.5), no gene assigned.
- H2O + N-Amidino-L-aspartate <-> L-Aspartate + Urea. N-amidino-L-aspartate amidinohydrolase (EC 3.5.3.14), no gene assigned.
- H2O + N4-(Acetyl-beta-D-glucosaminyl)asparagine <-> L-Aspartate + N-Acetyl-beta-D-glucosaminylamine. N4-(beta-N-acetyl-D-glucosaminyl)-L-asparagine amidohydrolase (EC 3.5.1.26), no gene assigned.
- ATP + L-Aspartate + Cyanophycin <-> ADP + Phosphate + [L-Asp(4-L-Arg)]n-L-Asp. cyanophycin:L-aspartate ligase (ADP-forming) (EC 6.3.2.29), no gene assigned.
- ATP + L-Arginine + [L-Asp(4-L-Arg)]n-L-Asp <-> ADP + Phosphate + [L-Asp(4-L-Arg)]n+1. cyanophycin:L-arginine ligase (ADP-forming) (EC 6.3.2.30), no gene assigned.
- H2O + C22224 <-> L-Aspartate + Indoleacetate. (indol-3-yl)acetyl-L-aspartate amidohydrolase (EC 3.5.1.134), no gene assigned.
- NADPH + O2 + L-Aspartate + H+ <-> H2O + NADP + C22380. R12908 (EC 1.14.13.248), no gene assigned.
- NADPH + O2 + H+ + C22380 <-> H2O + NADP + C22333. R12909 (EC 1.14.13.248), no gene assigned.
- C22333 <-> H2O + C22334. R12910 (EC 1.14.13.248), no gene assigned. Spontaneous reaction
- NADPH + O2 + H+ + C22334 <-> H2O + NADP + C22388. R12911 (EC 1.14.13.248), no gene assigned.
- H2O + C22691 <-> L-Aspartate + Ergosterol. ergosteryl-3beta-O-L-aspartate aminoacylesterase (EC 3.1.1.121), no gene assigned.
- 5alpha-Ergosta-7,22-diene-3beta,5-diol <-> H2O + Ergosterol. 5alpha-ergosta-7,22-diene-3beta,5-diol 5,6-hydro-lyase (EC 4.2.1.62), no gene assigned.
- Ergosterol + L-Aspartyl-tRNA(Asp) <-> tRNA(Asp) + C22691. L-aspartyl-tRNAAsp:ergosterol-3beta-O-L-aspartyltransferase (EC 2.3.2.37), no gene assigned.
- UDP-glucose + Indoleacetate <-> UDP + Indole-3-acetyl-beta-1-D-glucose. UDPglucose:indole-3-acetate beta-D-glucosyltransferase (EC 2.4.1.121), no gene assigned.
- NADH + O2 + H+ + Indoleacetate <-> H2O + NAD + C21619. (indol-3-yl)acetate,NADH:oxygen oxidoreductase (2-hydroxylating) (EC 1.14.13.235), no gene assigned.
- ATP + CoA + Indoleacetate <-> PPi + AMP + S-2-(Indol-3-yl)acetyl-CoA. (indol-3-yl)acetate:CoA ligase (AMP-forming) (EC 6.2.1.75), no gene assigned.
- H2O + 4-N-(N-Acetyl-D-glucosaminyl)-protein <-> N-Acetyl-beta-D-glucosaminylamine + Peptide L-aspartate. N-linked-glycopeptide-(N-acetyl-beta-D-glucosaminyl)-L-asparagine amidohydrolase (EC 3.5.1.52), no gene assigned.
- H2O + 3-Guanidinopropanoate <-> Urea + beta-Alanine. 3-guanidinopropanoate amidinopropionase (EC 3.5.3.17), no gene assigned.
- Urea + Agmatine <-> H2O + 1,4-Diguanidinobutane. 1,4-diguanidinobutane amidinohydrolase (EC 3.5.3.20), no gene assigned.
- 2 H2O + 5-Methylbarbiturate <-> Urea + Methylmalonate. 5-methylbarbiturate amidohydrolase (EC 3.5.2.1), no gene assigned.
- NH3 + beta-Alanine <-> 2 H2O + 3-Aminopropiononitrile. beta-aminopropionitrile aminohydrolase, no gene assigned.
- ATP + beta-Alanine + gamma-Glutamylcysteine <-> ADP + Phosphate + gamma-L-Glutamyl-L-cysteinyl-beta-alanine. gamma-L-glutamyl-L-cysteine:beta-alanine ligase (ADP-forming) (EC 6.3.2.23), no gene assigned.
- H2O + 2-carbamoylethan-1-aminium <-> NH3 + beta-Alanine. beta-alaninamide amidohydrolase (EC 3.5.1.100), no gene assigned.
- ATP + beta-Alanine + Pantoate <-> ADP + Phosphate + PAN. (R)-pantoate:beta-alanine ligase (ADP-forming) (EC 6.3.2.44), no gene assigned.
- beta-Alanine <-> Quinolinate. rxn00664, no gene assigned. Incomplete reaction
- beta-Alanine <-> 3-Nitropropanoate. rxn00665, no gene assigned. Incomplete reaction
- NADP + 3-Nitropropanoate <-> NADPH + H+ + 3-Nitroacrylate. 3-nitropropanoate:NADP+ oxidoreductase (EC 1.3.1.16), no gene assigned.
- (-)-Sympatol <-> Methanamine + 4-Hydroxyphenylacetaldehyde. (R)-synephrine hydro-lyase (methylamine-forming) (EC 4.2.1.88), no gene assigned.
- H2O + N-Methylhexanamide <-> Methanamine + Hexanoate. N-methylhexanamide amidohydrolase (EC 3.5.1.39), no gene assigned.
- Methanamine + Corrinoid <-> NH3 + Methylcorrinoid. methylamine:[Co(I) corrinoid protein] Co-methyltransferase (EC 2.1.1.248), no gene assigned.
- Methanol + Corrinoid <-> H2O + Methylcorrinoid. methanol:[Co(I) corrinoid protein] Co-methyltransferase (EC 2.1.1.90), no gene assigned.
- CoM + Methylcorrinoid <-> Methyl CoM + Corrinoid. [methyl-Co(III) corrinoid protein]:coenzyme M methyltransferase (EC 2.1.1.246, 2.1.1.247, 2.1.1.251, 2.1.1.253), no gene assigned.
- Corrinoid + (CH3)4N(+) <-> (CH3)3N + Methylcorrinoid. tetramethylammonium:[Co(I) corrinoid protein] Co-methyltransferase (EC 2.1.1.252), no gene assigned.
- NADH + O2 + H+ + Carnitine <-> H2O + NAD + (CH3)3N + C21761. L-carnitine,NADH:oxygen oxidoreductase (trimethylamine-forming) (EC 1.14.13.239), no gene assigned.
- NADPH + O2 + H+ + Carnitine <-> H2O + NADP + (CH3)3N + C21761. L-carnitine,NADPH:oxygen oxidoreductase (trimethylamine-forming) (EC 1.14.13.239), no gene assigned.
- Methylcorrinoid + tetrahydrosarcinapterin <-> Corrinoid + 1-[4-({(1R)-1-[(6S,7S)-2-amino-5,7-dimethyl-4-oxo-3,4,5,6,7,8-hexahydropteridin-6-yl]ethyl}amino)phenyl]-5-O-[5-O-({[(2S)-4-carboxylato-1-{[(1S)-1,3-dicarboxylatopropyl]amino}-1-oxobutan-2-yl]oxy}phosphinato)-alpha-DD-ribofuranosyl]-1-deoxy-D-ribitol. 5-methyltetrahydrosarcinapterin:corrinoid/iron-sulfur protein methyltransferase (EC 2.1.1.245), no gene assigned.
- Carnitine + Corrinoid <-> Methylcorrinoid + C22426. L-carnitine:[Co(I) quaternary-amine-specific corrinoid protein] Co-methyltransferase (EC 2.1.1.383), no gene assigned.
- H4MPT + Methylcorrinoid <-> 5-Methyl-H4MPT + Corrinoid. [methylated methoxylated-aromatic-compound-specific corrinoid protein]:tetrahydromethanopterin methyltransferase (EC 2.1.1.384), no gene assigned.
- Corrinoid + Stachydrine <-> Methylcorrinoid + C22223. L-proline betaine:[Co(I) quaternary-amine-specific corrinoid protein] Co-methyltransferase (EC 2.1.1.388), no gene assigned.
- H2O + C22461 <-> CO2 + Alcohol + Methanamine. N-methyl carbamate ester hydrolase (EC 3.5.1.137), no gene assigned.
- H2O + Glycerophosphodiester <-> Alcohol + Glycerol-3-phosphate. glycerophosphodiester glycerophosphohydrolase (EC 3.1.4.46), no gene assigned.
- H2O + beta-L-Arabinoside <-> Alcohol + L-Arabinose. beta-L-arabinoside arabinohydrolase (EC 3.2.1.88), no gene assigned.
- H2O + 2-Deoxy-alpha-D-glucoside <-> Alcohol + 2-Deoxy-D-glucose. 2-deoxy-alpha-D-glucoside deoxyglucohydrolase (EC 3.2.1.112), no gene assigned.
- H2O + alpha-L-Fucoside <-> Alcohol + L-Fucose. alpha-L-fucoside fucohydrolase (EC 3.2.1.51), no gene assigned.
- H2O + 6-Phospho-beta-D-galactoside <-> Alcohol + 6-Phospho-D-galactose. 6-phospho-beta-D-galactoside 6-phosphogalactohydrolase (EC 3.2.1.85), no gene assigned.
- H2O + N5-Acyl-L-ornithine ester <-> Alcohol + N5-Acyl-L-ornithine. N5-acyl-L-ornithine-ester hydrolase (EC 3.1.1.48), no gene assigned.
- H2O + beta-Primeveroside <-> Alcohol + beta-Primeverose. 6-O-(beta-D-xylopyranosyl)-beta-D-glucopyranoside 6-O-(beta-D-xylosyl)-beta-D-glucohydrolase (EC 3.2.1.149), no gene assigned.
- H2O + C22373 <-> Alcohol + C22374. (4-O-methyl)-D-glucuronate---lignin ester hydrolase (EC 3.1.1.117), no gene assigned.
- H2O + Phosphate monoester <-> Phosphate + Alcohol. phosphate-monoester phosphohydrolase (EC 3.1.3.1, 3.1.3.2), no gene assigned. General reaction
- H2O + alpha-D-Glucuronoside <-> Alcohol + Glucuronate. alpha-D-glucosiduronate glucuronohydrolase (EC 3.2.1.139), no gene assigned. General reaction
- H2O + D-Glucurono-6,2-lactone <-> Glucuronate. D-glucurono-6,2-lactone lactonohydrolase (EC 3.1.1.19), no gene assigned.
- H2O + 3-D-Glucuronosyl-N2,6-disulfo-beta-D-glucosamine <-> Glucuronate + N2,6-Disulfo-D-glucosamine. 3-D-glucuronosyl-N2,6-disulfo-beta-D-glucosamine glucuronohydrolase (EC 3.2.1.56), no gene assigned.
- H2O + (GlcA)1(GlcN)1(S)2 <-> Glucuronate + N2,6-Disulfo-D-glucosamine. R06143 (EC 3.2.1.56), no gene assigned.
- H2O + NAD + Glucuronate <-> NADH + H+ + Glucarate. D-glucuronate:NAD+ 1-oxidoreductase, no gene assigned.
- Sinapoyl-CoA + Glucarate <-> CoA + O-Sinapoylglucarate. sinapoyl-CoA:D-glucarate O-sinapoyltransferase (EC 2.3.1.131), no gene assigned.
- Glucarate + Chlorogenate <-> Quinate + 2-O-Caffeoylglucarate. chlorogenate:D-glucarate 2-O-caffeoyltransferase (EC 2.3.1.98), no gene assigned.
- H2O + Chlorogenate <-> Quinate + Caffeate. chlorogenate hydroloase (EC 3.1.1.42), no gene assigned.
- 2 Chlorogenate <-> Quinate + C22991. chlorogenate:chlorogenate 3-O-caffeoyltransferase (EC 2.3.1.324), no gene assigned.
- Caffeate + C21175 <-> Caffeoyl-CoA + Dihydrocaffeic acid. 3-(3,4-dihydroxyphenyl)propanoyl-CoA:(2E)-3-(3,4-dihydroxyphenyl)prop-2-enoate CoA-transferase (EC 2.8.3.23), no gene assigned.
- Putrescine + Caffeoyl-CoA <-> CoA + N-Caffeoylputrescine. caffeoyl-CoA:putrescine N-(3,4-dihydroxycinnamoyl)transferase (EC 2.3.1.138), no gene assigned.
- Isocitrate + Caffeoyl-CoA <-> CoA + 2-Caffeoylisocitrate. caffeoyl-CoA:isocitrate 3-O-(3,4-dihydroxycinnamoyl)transferase (EC 2.3.1.126), no gene assigned.
- Caffeoyl-CoA + C22371 <-> CoA + C22372. hydroxycinnamoyl-CoA:5-hydroxyanthranilate N-hydroxycinnamoyltransferase (EC 2.3.1.302), no gene assigned.
- H2O + Baicalin <-> Glucuronate + Baicalein. 5,6,7-trihydroxyflavone-7-O-beta-D-glucupyranosiduronate glucuronosylhydrolase (EC 3.2.1.167), no gene assigned.
- H2O + 1-O-[(4E)-6-(4-hydroxy-6-methoxy-7-methyl-3-oxo-1,3-dihydro-2-benzofuran-5-yl)-4-methylhex-4-enoyl]-beta-D-glucopyranuronate <-> Glucuronate + (4E)-6-(4-hydroxy-6-methoxy-7-methyl-3-oxo-1,3-dihydro-2-benzofuran-5-yl)-4-methylhex-4-enoate. mycophenolic acid O-acyl-glucuronide-ester hydrolase (EC 3.1.1.93), no gene assigned.
- NAD + Glucuronate <-> NADH + H+ + C20890. D-glucuronate:NAD+ 1-oxidoreductase (EC 1.1.1.203), no gene assigned.
- UDPglucuronate + Baicalein <-> UDP + Baicalin. UDP-D-glucuronate:5,6,7-trihydroxyflavone 7-O-glucuronosyltransferase (EC 2.4.1.253), no gene assigned.
- H2O + Methyl-2-alpha-L-fucopyranosyl-beta-D-galactoside <-> L-Fucose + Methyl beta-D-galactoside. 2-alpha-L-fucopyranosyl-beta-D-galactoside fucohydrolase (EC 3.2.1.63), no gene assigned.
- H2O + (Gal)1(LFuc)1(Me)1 <-> L-Fucose + Methyl beta-D-galactoside. R06118 (EC 3.2.1.63), no gene assigned.
- H2O + 2-Deoxy-D-glucose 6-phosphate <-> Phosphate + 2-Deoxy-D-glucose. 2-deoxy-D-glucose 6-phosphate phosphohydrolase (EC 3.1.3.68), no gene assigned.
- UDP-galactose + Glycerol-3-phosphate <-> UDP + 2-(alpha-D-Galactosyl)-sn-glycerol 3-phosphate. UDP-alpha-D-galactose:sn-glycerol-3-phosphate 2-alpha-D-galactosyltransferase (EC 2.4.1.137), no gene assigned.
- UDP-galactose + Glycerol-3-phosphate <-> UDP + alpha-D-Galactosyl-(1,1')-sn-glycerol 3-phosphate. UDP-alpha-D-galactose:sn-glycerol-3-phosphate 1-alpha-D-galactosyltransferase (EC 2.4.1.96), no gene assigned.
- H2O + sn-glycero-3-Phospho-1-inositol <-> Glycerol-3-phosphate + L-Inositol. 1-(sn-glycero-3-phospho)-1D-myo-inositol glycerophosphohydrolase (EC 3.1.4.44), no gene assigned.
- Glycerol-3-phosphate + Dehydroacyl-CoA <-> CoA + 1-Acyl-sn-glycerol 3-phosphate. 2,3-dehydroacyl-CoA:sn-glycerol-3-phosphate O-acyltransferase (EC 2.3.1.15), no gene assigned.
- Dehydroacyl-CoA + 1-Acyl-sn-glycerol 3-phosphate <-> CoA + 1,2-diacyl-sn-glycerol 3-phosphate. 2,3-dehydroacyl-CoA:1-acyl-sn-glycerol-3-phosphate 2-O-acyltransferase (EC 2.3.1.51), no gene assigned.
- H2O + Glycoprotein phosphatidylinositol <-> 1,2-diacyl-sn-glycerol 3-phosphate + Glycoprotein inositol. glycoprotein-phosphatidylinositol phosphatidohydrolase (EC 3.1.4.50), no gene assigned.
- H2O + D-Glucosaminylphosphatidylinositol <-> 1,2-diacyl-sn-glycerol 3-phosphate + 6-(alpha-D-Glucosaminyl)-1D-myo-inositol. glycoprotein-phosphatidylinositol phosphatidohydrolase (EC 3.1.4.50), no gene assigned.
- H2O + 1,2-Diacyl-sn-glycerol 3-diphosphate <-> Phosphate + 1,2-diacyl-sn-glycerol 3-phosphate. 1,2-diacyl-sn-glycerol-3-diphosphate phosphohydrolase (EC 3.6.1.75), no gene assigned.
- H2O + 1,2-diacyl-sn-glycerol 3-phosphate <-> Fatty acid + 2-Acyl-sn-glycerol 3-phosphate. phospholipid sn-1 acylhydrolase (EC 3.1.1.118), no gene assigned.
- 2 H2O + Lecithin <-> 2 Fatty acid + Glycerophosphocholine. phosphatidylcholine acylhydrolase (EC 3.1.1.5), no gene assigned.
- H2O + 2-Glyceride <-> Glycerol + Fatty acid. 2-acylglycerol acylhydrolase (EC 3.1.1.23), no gene assigned.
- H2O + Glycerol 2-phosphate <-> Phosphate + Glycerol. glycerol-2-phosphate phosphohydrolase (EC 3.1.3.19), no gene assigned.
- PPi + Glycerol <-> Phosphate + DL-Glyceryl 1-phosphate. diphosphate:glycerol 1-phosphotransferase (EC 2.7.1.79), no gene assigned.
- H2O + DL-Glyceryl 1-phosphate <-> Phosphate + Glycerol. sn-glycerol-1-phosphate phosphohydrolase (EC 3.1.3.21), no gene assigned.
- H2O + Glycerophosphocholine <-> Glycerol + Phosphocholine. sn-glycero-3-phosphocholine cholinephosphohydrolase (EC 3.1.4.38), no gene assigned.
- H2O + sn-glycero-3-Phospho-1-inositol <-> Glycerol + Inositol 1-phosphate. sn-glycero-3-phospho-1-inositol inositolphosphohydrolase (EC 3.1.4.43), no gene assigned.
- H2O + Galactosylglycerol <-> Glycerol + Galactose. galactosylglycerol galactohydrolase (EC 3.2.1.-), no gene assigned.
- H2O + DL-Glyceryl 1-phosphate <-> Phosphate + Glycerol. glycerol-1-phosphate phosphohydrolase (EC 3.1.3.21), no gene assigned.
- Phosphate + 2-(beta-D-Glucosyl)-sn-glycerol <-> Glycerol + beta-D-Glucose 1-phosphate. 2-O-(alpha-D-glucopyranosyl)glycerol:phosphate beta-D-glucosyltransferase (EC 2.4.1.332), no gene assigned.
- Phosphate + 2-(beta-D-Glucosyl)-sn-glycerol <-> Glucose-1-phosphate + Glycerol. 2-O-alpha-D-glucopyranosyl-glycerol:phosphate alpha-D-glucosyltransferase (configuration-retaining) (EC 2.4.1.359), no gene assigned.
- 2 Glucose-1-phosphate <-> 2 Phosphate + Maltose. alpha-D-glucose-1-phosphate:alpha-D-glucose-1-phosphate 4-alpha-D-glucosyltransferase (EC 2.4.1.139), no gene assigned.
- H2O + Maltose <-> 2 ALPHA-D-GLUCOSE. alpha-D-Glucoside glucohydrolase (EC 3.2.1.20), no gene assigned.
- ALPHA-D-GLUCOSE <-> C22502. alpha-D-glucose aldose-ketose-isomerase (EC 5.3.1.5), no gene assigned.
- H2O + Sucrose <-> ALPHA-D-GLUCOSE + FRUCTOSE. sucrose alpha-glucohydrolase (EC 3.2.1.20, 3.2.1.26, 3.2.1.48), no gene assigned.
- H2O + Starch <-> ALPHA-D-GLUCOSE + Amylose. dextrin 6-alpha-D-glucanohydrolase (EC 3.2.1.33), no gene assigned.
- H2O + Sucrose <-> ALPHA-D-GLUCOSE + FRUCTOSE. R06088 (EC 3.2.1.20, 3.2.1.26, 3.2.1.48), no gene assigned.
- H2O + Dextrin <-> ALPHA-D-GLUCOSE + Amylose. R06158 (EC 3.2.1.33), no gene assigned.
- Phosphate + TRHL <-> Glucose-1-phosphate + ALPHA-D-GLUCOSE. alpha,alpha-trehalose:phosphate alpha-D-glucosyltransferase (EC 2.4.1.231), no gene assigned.
- Phosphate + Dextrin <-> Glucose-1-phosphate + Amylose. R06185 (EC 2.4.1.1), no gene assigned.
- D-Glucose + Phosphoramidate <-> NH3 + Glucose-1-phosphate. phosphoramidate:hexose 1-phosphotransferase (EC 2.7.1.62), no gene assigned.
- ADP + Glucose-1-phosphate <-> Phosphate + ADPglucose. ADP:alpha-D-aldose-1-phosphate adenylyltransferase (EC 2.7.7.36), no gene assigned.
- Protein + ADPglucose <-> ADP + alpha-D-Glucosyl-protein. ADPglucose:protein 4-alpha-D-glucosyltransferase (EC 2.4.1.113), no gene assigned.
- Glycerol-3-phosphate + ADPglucose <-> ADP + 2-(beta-D-Glucosyl)-sn-glycerol 3-phosphate. ADP-alpha-D-glucose:sn-glycerol-3-phosphate 2-alpha-D-glucopyranosyltransferase (EC 2.4.1.213), no gene assigned.
- H2O + 2-(beta-D-Glucosyl)-sn-glycerol 3-phosphate <-> Phosphate + 2-(beta-D-Glucosyl)-sn-glycerol. 2-O-(alpha-D-glucopyranosyl)-sn-glycerol-3-phosphate phosphohydrolase (EC 3.1.3.69), no gene assigned.
- ADP + Sucrose <-> D-Fructose + ADPglucose. ADP-glucose:D-fructose 2-alpha-D-glucosyltransferase (EC 2.4.1.13), no gene assigned.
- D-Fructose + Q <-> 5-Dehydro-D-fructose + QH2. D-fructose:ubiquinone 5-oxidoreductase (EC 1.1.5.14), no gene assigned.
- NADP + D-Fructose <-> NADPH + H+ + 5-Dehydro-D-fructose. D-fructose:NADP+ 5-oxidoreductase (EC 1.1.1.124), no gene assigned.
- NADP + L-Sorbose <-> NADPH + H+ + 5-Dehydro-D-fructose. L-sorbose:NADP+ 5-oxidoreductase (EC 1.1.1.123), no gene assigned.
- O2 + L-Sorbose <-> H2O2 + 5-Dehydro-D-fructose. L-sorbose:oxygen 5-oxidoreductase (EC 1.1.3.11), no gene assigned.
- NADP + D-Fructose <-> NADPH + H+ + 5-Dehydro-D-fructose. D-fructose:NADP+ 5-oxidoreductase (EC 1.1.1.124), no gene assigned.
- NAD + QH2 <-> NADH + H+ + Q. NADH:ubiquinone oxidoreductase (EC 1.6.5.9), no gene assigned.
- Q + Reduced electron-transferring flavoprotein <-> QH2 + Electron-transferring flavoprotein. electron-transferring-flavoprotein:ubiquinone oxidoreductase (EC 1.5.5.1), no gene assigned.
- O2 + 2 QH2 <-> 2 H2O + 2 Q. ubiquinol:oxygen oxidoreductase (non-electrogenic) (EC 1.10.3.11), no gene assigned.
- 2 QH2 <-> 4 H+ + 2 Q + 4 e-. R11885 (EC 7.1.1.7), no gene assigned.
- 2 O2 + QH2 <-> 2 H+ + Q + 2 O2-. ubiquinol:oxygen oxidoreductase (superoxide-forming) (EC 1.10.3.17), no gene assigned.
- 2 H+ + 2 O2- <-> O2 + H2O2. superoxide:superoxide oxidoreductase (EC 1.15.1.1), no gene assigned.
- 2 H+ + Reduced rubredoxin + O2- <-> H2O2 + Oxidized rubredoxin. rubredoxin:superoxide oxidoreductase (EC 1.15.1.2), no gene assigned.
- O2 + 2 H+ + 2 Reduced rubredoxin + Octane <-> H2O + 2 Oxidized rubredoxin + 1-Octanol. octane,reduced-rubredoxin:oxygen 1-oxidoreductase (EC 1.14.15.3), no gene assigned.
- NAD + 1-Octanol <-> NADH + H+ + 1-Octanal. 1-octanol:NAD+ oxidoreductase (EC 1.1.1.1, 1.1.1.73), no gene assigned.
- 2 H+ + 2 e- <-> H2. reduced ferredoxin:dinitrogen oxidoreductase (ATP-hydrolysing) (EC 1.18.6.1), no gene assigned.
- NAD + H2 <-> NADH + H+. hydrogen:NAD+ oxidoreductase (EC 1.12.1.2, 1.12.1.5), no gene assigned.
- H2 + 2 Ferricytochrome c3 <-> 2 H+ + 2 Ferrocytochrome c3. hydrogen:ferricytochrome-c3 oxidoreductase (EC 1.12.2.1), no gene assigned.
- NADP + H2 <-> NADPH + H+. hydrogen:NADP+ oxidoreductase (EC 1.12.1.3, 1.12.1.5), no gene assigned.
- 2 H+ + 2 e- + Hydrazine <-> 2 NH3. reduced ferredoxin:dinitrogen oxidoreductase (ATP-hydrolysing) (EC 1.18.6.1), no gene assigned.
- 2 H+ + N2 + 2 e- <-> Diimine. reduced ferredoxin:dinitrogen oxidoreductase (ATP-hydrolysing) (EC 1.18.6.1), no gene assigned.
- 2 H+ + 2 e- + Diimine <-> Hydrazine. reduced ferredoxin:dinitrogen oxidoreductase (ATP-hydrolysing) (EC 1.18.6.1), no gene assigned.
- 2 H+ + 2 e- + DDMU <-> DDMS. rxn06911 (EC 1.3.-.-), no gene assigned.
- DDMS <-> Cl- + DDNU. 1-chloro-2,2-bis(4'-chlorophenyl)ethane chloride-lyase (EC 4.5.1.-), no gene assigned.
- H2O2 + Cl- + RH <-> 2 H2O + RCl. chloride:hydrogen-peroxide oxidoreductase (EC 1.11.1.10), no gene assigned.
- DDD <-> Cl- + DDMU. 1,1-dichloro-2,2-bis(4'-chlorophenyl)ethane chloride-lyase (EC 4.5.1.-), no gene assigned.
- 3-Chloro-cis,cis-muconate <-> Cl- + 4-Carboxymethylenebut-2-en-4-olide. rxn06910 (EC 5.5.1.7), no gene assigned.
- H2O + DDMS <-> Cl- + DDOH. rxn03774, no gene assigned.
- 3,5-Dichloro-2,5-dihydro-2-oxofuran-5-acetate <-> Cl- + cis-2-Chlorodienelactone. R10097, no gene assigned. Spontaneous reaction
- H2O + DDOH <-> 4 H+ + DDA. rxn03565, no gene assigned.
- CO2 + DDM <-> DDA. rxn03677 (EC 4.1.1.-), no gene assigned.
- DDA <-> DBP. rxn03776, no gene assigned.
- DDA <-> H2O + DDOH. rxn03565, no gene assigned.
- DDOH <-> H2O + DDNU. rxn03775, no gene assigned.
- S-Adenosyl-L-methionine + H+ + e- + Methylcobalamin + N-Acetyldemethylphosphinothricin tripeptide <-> L-Methionine + Vitamin B12r + 5'-Deoxyadenosine + N-Acetylbialaphos. methylcobalamin:N-acetyldemethylphosphinothricin-tripeptide P-methyltransferase (EC 2.1.1.326), no gene assigned.
- S-Adenosyl-L-methionine + F- <-> L-Methionine + 5'-Deoxy-5'-fluoroadenosine. S-adenosyl-L-methionine:fluoride adenosyltransferase (EC 2.5.1.63), no gene assigned.
- S-Adenosyl-L-methionine + tRNA 7-aminomethyl-7-carbaguanine <-> L-Methionine + Adenine + C19647. S-adenosyl-L-methionine:7-aminomethyl-7-deazaguanosine ribosyltransferase (ribosyl isomerizing; L-methionine, adenine releasing) (EC 2.4.99.17), no gene assigned.
- S-Methyl-L-methionine + Selenocysteine <-> L-Methionine + Se-Methylselenocysteine. S-methyl-L-methionine:L-selenocysteine Se-methyltransferase (EC 2.1.1.280), no gene assigned.
- H2O + S-Adenosyl-L-methionine + C21407 <-> L-Methionine + 5'-Deoxyadenosine + C20650. 7-(hydroxymethyl)bacteriochlorophyllide c:S-adenosyl-L-methionine oxidoreductase (C-7(1)-hydroxylating) (EC 1.17.98.2), no gene assigned.
- S-Adenosyl-L-methionine + tRNA containing 6-isopentenyladenosine + S-donor <-> L-Methionine + 5'-Deoxyadenosine + 2-Thio-N6-dimethylallyladenine in tRNA. R10646 (EC 2.8.4.3), no gene assigned.
- S-Adenosyl-L-methionine + S-donor + N6-L-Threonylcarbamoyladenine in tRNA <-> L-Methionine + 5'-Deoxyadenosine + 2-Thio-N6-L-threonylcarbamoyladenine in tRNA. R10650 (EC 2.8.4.5), no gene assigned.
- S-Adenosyl-L-methionine + Methylcobalamin + Gentamicin X2 <-> L-Methionine + 5'-Deoxyadenosine + Vitamin B12 + G418. S-adenosyl-L-methionine:methylcob(III)alamin:gentamicin-X2 methyltransferase (EC 2.1.1.390), no gene assigned.
- H2O + S-Adenosyl-L-methionine + Bacteriochlorophyllide c <-> L-Methionine + 5'-Deoxyadenosine + C21407. bacteriochlorophyllide-c:S-adenosyl-L-methionine oxidoreductase (C-7(1)-hydroxylating) (EC 1.17.98.2), no gene assigned.
- H2O + C22529 <-> L-Methionine + Adenosine. S-adenosyl-L-methionine hydrolase (adenosine-forming) (EC 3.13.2.3), no gene assigned.
- S-Adenosyl-L-methionine + C22227 <-> L-Methionine + 5'-Deoxyadenosine + C21741. [sulfatase]-L-serine:S-adenosyl-L-methionine oxidoreductase (3-oxo-L-alanine-forming) (EC 1.1.98.7), no gene assigned.
- S-Adenosyl-L-methionine + C22344 <-> CO2 + L-Methionine + 5'-Deoxyadenosine + C22345. C-terminal [mycofactocin precursor peptide]-glycyl-L-valyl-L-tyrosine L-tyrosine-carboxylyase (EC 1.3.98.7), no gene assigned.
- 4 S-Adenosyl-L-methionine + 2 AH2 + 2 C22634 <-> 2 A + 4 L-Methionine + 4 5'-Deoxyadenosine + C22636. a 2,3-bis-O-phytanyl-sn-glycero-phospholipid:S-adenosyl-L-methionine,acceptor oxidoreductase (cyclyzing) (EC 1.21.98.5), no gene assigned.
- 2 S-Adenosyl-L-methionine + AH2 + C22634 <-> A + 2 L-Methionine + 2 5'-Deoxyadenosine + C22639. a 2,3-bis-O-phytanyl-sn-glycero-phospholipid:S-adenosyl-L-methionine,acceptor oxidoreductase (cyclyzing) (EC 1.21.98.5), no gene assigned.
- AH2 + Vitamin B12 <-> A + Cbl. R13183 (EC 2.1.1.308, 2.1.1.326, 2.1.1.390, 2.1.1.394), no gene assigned.
- S-Adenosyl-L-methionine + AH2 <-> A + L-Methionine + C22949. R13373 (EC 5.3.99.13), no gene assigned.
- A + dAMP + C22949 <-> AH2 + 5'-Deoxyadenosine + C22959. R13374 (EC 5.3.99.13), no gene assigned.
- A + 2 1,2-Benzoquinone monoimine <-> AH2 + Isophenoxazine. 6-iminocyclohexa-2,4-dienone oxidoreductase (dimerizing) (EC 1.10.3.4), no gene assigned. Spontaneous, incomplete reaction
- AH2 + C21731 <-> H2O + A + Ergothioneine. R11865 (EC 4.4.1.36), no gene assigned. Spontaneous reaction
- O2 + AH2 + Chitin <-> H2O + A + C21564 + Chitin [mitochondrion]. chitin,hydrogen-donor:oxygen oxidoreductase (N-acetyl-beta-D-glucosaminyl C1-hydroxylating/C4-dehdrogenating) (EC 1.14.99.53), no gene assigned. With undefined stoichiometry reaction
- O2 + AH2 + Cellulose <-> H2O + A + C21626 + Cellulose [mitochondrion]. cellulose,hydrogen-donor:oxygen oxidoreductase (D-glucosyl C1-hydroxylating) (EC 1.14.99.54), no gene assigned. With undefined stoichiometry reaction
- O2 + AH2 + Cellulose <-> H2O + A + C21628 + Cellulose [mitochondrion]. cellulose,hydrogen-donor:oxygen oxidoreductase (D-glucosyl 4-dehydrogenating) (EC 1.14.99.56), no gene assigned. With undefined stoichiometry reaction
- A + Palmitoyl-CoA <-> AH2 + (2E)-Hexadecenoyl-CoA. rxn05956, no gene assigned. Incomplete reaction
- H2O + A + RCH2NH2 <-> NH3 + AH2 + RCHO. RCH2NH2:acceptor oxidoreductase (deaminating);, no gene assigned. General reaction
- A + 3-Oxo-5beta-steroid <-> AH2 + 3-Oxo-delta4-steroid. 3-oxo-5beta-steroid:(acceptor) delta4-oxidoreductase (EC 1.3.99.6), no gene assigned. General reaction
- A + 3-Oxo-5alpha-steroid <-> AH2 + 3-Oxo-delta4-steroid. 3-oxo-5alpha-steroid:(acceptor) delta4-oxidoreductase (EC 1.3.99.5), no gene assigned. General reaction
- 3-Oxo-delta5-steroid <-> 3-Oxo-delta4-steroid. 3-oxo-delta5-steroid delta5-delat4-isomerase (EC 5.3.3.1), no gene assigned. General reaction
- NADP + 3-Oxo-5beta-steroid <-> NADPH + H+ + 3-Oxo-delta4-steroid. 3-oxo-5beta-steroid:NADP+ 4,5-oxidoreductase (EC 1.3.1.3), no gene assigned. General reaction
- NADP + 3-Oxo-5alpha-steroid <-> NADPH + H+ + 3-Oxo-delta4-steroid. 3-oxo-5alpha-steroid:NADP+ Delta4-oxidoreductase (EC 1.3.1.22), no gene assigned. General reaction
- Cyanohydrin <-> RCHO + HCN. cyanohydrin aldehyde-lyase (cyanide-forming) (EC 4.1.2.10, 4.1.2.11, 4.1.2.47), no gene assigned. General reaction
- H2O + O2 + RCH2NH2 <-> NH3 + H2O2 + RCHO. RCH2NH2:oxygen oxidoreductase (deaminating) (copper-containing) (EC 1.4.3.21), no gene assigned. General reaction
- H2O + O2 + C21299 <-> H2O2 + RCHO + C21300. RCH2NHR':oxygen oxidoreductase (deaminating) (EC 1.4.3.4), no gene assigned. General reaction